One subsystem of AGORA2 Escherichia coli KTE100, a genome-scale metabolic model of Escherichia coli KTE100, version 2.01: 20 reactions and 40 genes.

1. 2-Hydroxy-3-oxoadipate glyoxylate-lyase (carboxylating)
   2-Hydroxy-3-oxoadipate + CO2 ⇌ 2-Oxoglutarate + glyoxylate + H+  (cytosol)
   Genes: A1WK_RS08785

2. glyoxalate carboligase, EC 4.1.1.47
   2 glyoxylate + H+ → 2-Hydroxy-3-oxopropanoate + CO2  (cytosol)
   Genes: A1WK_RS18215 or WP_001549045.1

3. hydroxypyruvate isomerase, EC 5.3.1.22
   3-hydroxypyruvate ⇌ 2-Hydroxy-3-oxopropanoate  (cytosol)
   Genes: WP_000943556.1 or A1WK_RS06300 or A1WK_RS18210

4. tartronate semialdehyde reductase irreversible
   2-Hydroxy-3-oxopropanoate + H+ + NADH → D-glycerate + NAD+  (cytosol)
   Genes: (A1WK_RS18205 or A1WK_RS04220 or WP_000765840.1 or WP_001303675.1) or (A1WK_RS18205 or A1WK_RS04220 or WP_001303675.1 or WP_000765840.1)

5. Glycerate Kinase, EC 2.7.1.165, 2.7.1.31
   ATP + D-glycerate → D-Glycerate 2-phosphate + ADP + H+  (cytosol)
   Genes: WP_000789751.1 or A1WK_RS08150 or A1WK_RS12380

6. tartronate semialdehyde reductase, NADP, EC 1.1.1.60
   2-Hydroxy-3-oxopropanoate + H+ + NADPH ⇌ D-glycerate + NADP+  (cytosol)
   Genes: (A1WK_RS18205 or A1WK_RS04220 or WP_000765840.1 or WP_001303675.1) or (WP_001303675.1 or WP_000765840.1 or A1WK_RS04220 or A1WK_RS18205)

7. Glyoxylate Oxidase
   glyoxylate + H2O + NAD+ → 2 H+ + NADH + oxalate(2-)  (cytosol)
   Genes: WP_000183978.1 or WP_001075711.1 or WP_000115945.1 or WP_000153502.1

8. Glyoxylate synthase, reversible, EC 2.3.3.9
   CoA + H+ + L-malate ⇌ Acetyl-CoA + glyoxylate + H2O  (cytosol)
   Genes: 1182699.3.206_44.peg or 1182699.3.4099_45.peg

9. Formate Dehydrogenase, EC 1.2.1.2
   Formate + NAD+ → CO2 + NADH  (cytosol)
   Genes: A1WK_RS13260 or (A1WK_RS13270 or A1WK_RS13275) or A1WK_RS13265 or A1WK_RS13135 or (A1WK_RS24055 or A1WK_RS24050) or A1WK_RS24065 or A1WK_RS24060 or A1WK_RS24045

10. Glycolaldehyde dehydrogenase, EC 1.2.1.21
   glycolaldehyde + H2O + NAD+ ⇌ glycolate + 2 H+ + NADH  (cytosol)
   Genes: A1WK_RS13545

11. Glycolate oxidase, EC 1.1.3.15
   glycolate + O2 → glyoxylate + Hydrogen peroxide  (cytosol)
   Genes: A1WK_RS05085 and unknown gene

12. Glycolate oxidase, EC 1.1.3.15
   glycolate + Ubiquinone-8 → glyoxylate + Ubiquinol-8  (cytosol)
   Genes: A1WK_RS05090 and A1WK_RS05095 and A1WK_RS05085

13. Glycolate oxidase, EC 1.1.3.15
   glycolate + Menaquinone 8 → glyoxylate + Menaquinol 8  (cytosol)
   Genes: A1WK_RS05090 and A1WK_RS05085 and A1WK_RS05095

14. Glycolate oxidase, EC 1.1.3.15
   2-Demethylmenaquinone 8 + glycolate → 2-Demethylmenaquinol 8 + glyoxylate  (cytosol)
   Genes: A1WK_RS05090 and A1WK_RS05085 and A1WK_RS05095

15. lacaldehyde reductase (S-propane-1,2-diol forming), EC 1.1.1.77
   H+ + (S)-lactaldehyde + NADH ⇌ (S)-propane-1,2-diol + NAD+  (cytosol)
   Genes: (A1WK_RS05990 or WP_000013603.1) or (WP_000013603.1 or A1WK_RS05990)

16. Phosphoglycolate Phosphatase, EC 3.1.3.18
   2-phosphonatoglycolate(3-) + H2O → glycolate + phosphate  (cytosol)
   Genes: WP_000032691.1 or A1WK_RS02970

17. (R,R)-tartrate carboxy-lyase (D-glycerate-forming), irreversible
   H+ + L-tartrate → CO2 + D-glycerate  (cytosol)
   Genes: A1WK_RS11590 and A1WK_RS11590

18. L(+)-tartrate dehydratase, EC 4.2.1.32
   L-tartrate → H2O + Oxaloacetate  (cytosol)
   Genes: A1WK_RS04650 or A1WK_RS04655

19. tartrate dehydrogenase, EC 1.1.1.93
   NAD+ + L-tartrate ⇌ H+ + NADH + Oxaloglycolate  (cytosol)
   Genes: (A1WK_RS11590 and A1WK_RS11590) or A1WK_RS11590

20. meso-Tartaric acid:NAD+ oxidoreductase, EC 1.1.1.93
   NAD+ + meso-Tartrate ⇌ H+ + NADH + Oxaloglycolate  (cytosol)
   Genes: (A1WK_RS11590 and A1WK_RS11590) or A1WK_RS11590

Genes: A1WK_RS08785, A1WK_RS13260, A1WK_RS13270, A1WK_RS13275, A1WK_RS13265, A1WK_RS13135, A1WK_RS24055, A1WK_RS24050, A1WK_RS24065, A1WK_RS24060, A1WK_RS24045, A1WK_RS13545, A1WK_RS18215, WP_001549045.1, WP_000183978.1, WP_001075711.1, WP_000115945.1, WP_000153502.1, 1182699.3.206_44.peg, 1182699.3.4099_45.peg, WP_000789751.1, A1WK_RS08150, A1WK_RS12380, A1WK_RS05085, A1WK_RS05090, A1WK_RS05095, WP_000943556.1, A1WK_RS06300, A1WK_RS18210, A1WK_RS05990, WP_000013603.1, WP_000032691.1, A1WK_RS02970, A1WK_RS11590, A1WK_RS04650, A1WK_RS04655, A1WK_RS18205, A1WK_RS04220, WP_000765840.1, WP_001303675.1

Subsystem: Glyoxylate and dicarboxylate metabolism